A KEGG organism pathway
Organism: Rahnella aceris ZF458 (Prokaryotes > Bacteria > Enterobacteria > Rahnella)
Derived from the reference map by orthology, which does not show that the pathway is active here.

## Reaction sequence 1
1) Acetyl-CoA <=> Acetyl phosphate. Acetyl-CoA + Orthophosphate <=> CoA + Acetyl phosphate (R00230, EC 2.3.1.8). Catalysed by phosphate acetyltransferase: pta (JHW33_00765).
2) Acetyl phosphate <=> Acetate. ATP + Acetate <=> ADP + Acetyl phosphate (R00315, EC 2.7.2.1). Catalysed by acetate kinase: ackA (JHW33_00770).

## Reaction sequence 2 (genes listed for only part of it)
1) Acetyl-CoA => Pyruvate. 2 Reduced ferredoxin + Acetyl-CoA + CO2 + 2 H+ <=> 2 Oxidized ferredoxin + Pyruvate + CoA (R01196, EC 1.2.7.1). Catalysed by pyruvate-ferredoxin/flavodoxin oxidoreductase: nifJ (JHW33_06430), nifJ (JHW33_22755). Alternatively: Pyruvate + CoA + Oxidized flavodoxin <=> Acetyl-CoA + CO2 + Reduced flavodoxin (R10866, EC 1.2.8.1). Catalysed by pyruvate-ferredoxin/flavodoxin oxidoreductase: nifJ.
2) Pyruvate => Phosphoenolpyruvate. ATP + Pyruvate + H2O <=> AMP + Phosphoenolpyruvate + Orthophosphate (R00199, EC 2.7.9.2). Catalysed by pyruvate, water dikinase: ppsA (JHW33_07995).
3) Phosphoenolpyruvate => Oxaloacetate. Orthophosphate + Oxaloacetate <=> H2O + Phosphoenolpyruvate + CO2 (R00345, EC 4.1.1.31). Catalysed by phosphoenolpyruvate carboxylase: ppc (JHW33_15915).
4) Oxaloacetate => (S)-Malate. (S)-Malate + NAD+ <=> Oxaloacetate + NADH + H+ (R00342, EC 1.1.1.37). Catalysed by malate dehydrogenase: mdh (JHW33_18970).
5) (S)-Malate <=> Fumarate. (S)-Malate <=> Fumarate + H2O (R01082, EC 4.2.1.2). Catalysed by fumarate hydratase, class I: JHW33_24430; fumarate hydratase, class II: fumC (JHW33_05805).
6) Fumarate <=> Succinate. Quinone + Succinate <=> Hydroquinone + Fumarate (R02164, EC 1.3.5.1). Catalysed by succinate dehydrogenase flavoprotein subunit: sdhA (JHW33_09945); succinate dehydrogenase iron-sulfur subunit: JHW33_09940; succinate dehydrogenase cytochrome b subunit: sdhC (JHW33_09955); succinate dehydrogenase membrane anchor subunit: sdhD (JHW33_09950); succinate dehydrogenase flavoprotein subunit: frdA (JHW33_18705); succinate dehydrogenase iron-sulfur subunit: JHW33_18700; succinate dehydrogenase subunit C: frdC (JHW33_18695); succinate dehydrogenase subunit D: frdD (JHW33_18690). Alternatively: Succinate + NAD+ <=> Fumarate + NADH + H+ (R00402, EC 1.3.1.6). Catalysed by fumarate reductase (NADH): JHW33_05300, JHW33_24420.
7) Succinate => Succinyl-CoA. ATP + Succinate + CoA <=> ADP + Orthophosphate + Succinyl-CoA (R00405, EC 6.2.1.5). Catalysed by succinyl-CoA synthetase alpha subunit: sucD (JHW33_09920); succinyl-CoA synthetase beta subunit: sucC (JHW33_09925).
8) Succinyl-CoA => 2-Oxoglutarate. Reaction R01197. No gene is listed for this step.
9) 2-Oxoglutarate => Isocitrate. Isocitrate + NADP+ <=> 2-Oxoglutarate + CO2 + NADPH + H+ (R00267, EC 1.1.1.42). Catalysed by isocitrate dehydrogenase: icd (JHW33_08805).
10) Isocitrate => cis-Aconitate. Isocitrate <=> cis-Aconitate + H2O (R01900, EC 4.2.1.3). Catalysed by aconitate hydratase: acnA (JHW33_04170); aconitate hydratase 2 / 2-methylisocitrate dehydratase: acnB (JHW33_12660).
11) cis-Aconitate => Citrate. Citrate <=> cis-Aconitate + H2O (R01325, EC 4.2.1.3). Catalysed by aconitate hydratase: acnA; aconitate hydratase 2 / 2-methylisocitrate dehydratase: acnB.
12) Citrate => (3S)-Citryl-CoA. Reaction R01322. No gene is listed for this step.
13) (3S)-Citryl-CoA => Oxaloacetate + Acetyl-CoA. Reaction R00354. No gene is listed for this step.

## Further reactions
Acetyl-CoA => Malonyl-CoA. ATP + Acetyl-CoA + HCO3- <=> ADP + Orthophosphate + Malonyl-CoA (R00742, EC 6.4.1.2). Catalysed by acetyl-CoA carboxylase, biotin carboxylase subunit: accC (JHW33_14425); acetyl-CoA carboxylase carboxyl transferase subunit alpha: accA (JHW33_21080); acetyl-CoA carboxylase carboxyl transferase subunit beta: accD (JHW33_00660); acetyl-CoA carboxylase biotin carboxyl carrier protein: accB (JHW33_14420).
CO2 => Formate. CO2 + Hydrogen <=> Formate (R12754, EC 1.17.98.5). Catalysed by formate dehydrogenase (hydrogenase) / hydrogen-dependent carbon dioxide reductase: fdhF (JHW33_00100).
10-Formyltetrahydrofolate => 5,10-Methenyltetrahydrofolate. 5,10-Methenyltetrahydrofolate + H2O <=> 10-Formyltetrahydrofolate + H+ (R01655, EC 3.5.4.9). Catalysed by methylenetetrahydrofolate dehydrogenase (NADP+) / methenyltetrahydrofolate cyclohydrolase: folD (JHW33_10460).
5,10-Methenyltetrahydrofolate => 5,10-Methylenetetrahydrofolate. 5,10-Methylenetetrahydrofolate + NADP+ <=> 5,10-Methenyltetrahydrofolate + NADPH (R01220, EC 1.5.1.5). Catalysed by methylenetetrahydrofolate dehydrogenase (NADP+) / methenyltetrahydrofolate cyclohydrolase: folD.
5,10-Methylenetetrahydrofolate => 5-Methyltetrahydrofolate. 5-Methyltetrahydrofolate + NAD+ <=> 5,10-Methylenetetrahydrofolate + NADH + H+ (R07168, EC 1.5.1.54). Catalysed by methylenetetrahydrofolate reductase (NADH): metF (JHW33_15920).
Acetate => Acetyl-CoA. ATP + Acetate + CoA <=> AMP + Diphosphate + Acetyl-CoA (R00235, EC 6.2.1.1). Catalysed by acetyl-CoA synthetase: acs (JHW33_18565).

This pathway is Carbon fixation pathways in prokaryotes - Rahnella aceris ZF458.
KEGG pathway race00720
Class: Metabolism > Energy metabolism

Carbon fixation is an important pathway for autotrophs living in various environments. Plants and cyanobacteria fix CO2 as organic compounds using solar energy mainly by the reductive pentose phosphate cycle (also called Calvin cycle, Calvin-Benson cycle, or Calvin-Benson-Bassham cycle). There are, at least, five additional carbon fixation pathways known to exist in autotrophic bacteria and archaea, which differ in reducing compounds, energy source, and oxygen sensitivity of enzymes. (i) The reductive citric acid cycle (Arnon-Buchanan cycle) is found in microaerophiles and anaerobes, such as green sulfur bacteria. In one complete turn of this cycle, four molecules of CO2 are fixed by the enzymes that are sensitive to oxygen, resulting in the production of one molecule of oxaloacetate, which is itself an intermediate of the cycle. (ii) The reductive acetyl-CoA pathway (Wood-Ljungdahl pathway) is found in strictly anaerobic bacteria and archaea (Proteobacteria, Planctomycetes, Spirochaetes, and Euryarchaeota), some of which are methane-forming. A bifunctional enzyme, carbon monoxide dehydrogenase/acetyl-CoA synthase, catalyzes the reactions from CO2 to CO and from CO2 to a methyl group, and then to generate acetyl-CoA. (iii) The 3-hydroxypropionate bicycle is found in some green non-sulphur bacteria of the family Chloroflexaceae. In one complete turn of this bicycle, three molecules of bicarbonate are converted into one molecule of pyruvate. In addition, this bicycle provides the secondary benefit of useful intermediates for biosynthesis: acetyl-CoA, glyoxylate, and succinyl-CoA. (iv) The hydroxypropionate-hydroxybutyrate cycle is found in aerobic Crenarchaeota, Acidianus, Metallosphaera, and Sulfolobales. Some of the intermediates and the carboxylation reactions are the same as in the 3-hydroxypropionate bicycle. One complete turn of this cycle generates two molecules of acetyl-CoA, one of which is reutilized in the the cycle and the other is removed for cell material biosynthesis. (v) The dicarboxylate-hydroxybutyrate cycle was named after its intermediates: succinate (a kind of dicarboxylate) and hydroxybutyrate. This cycle has been found only in Ignicoccus hospitals, a strictly anaerobic hyperthermophilic archaea. Recent genome study suggests that this cycle may exist in Desulfurococcales (to which Ignicoccus belongs) and Thermoproteales (a taxon close to the origin of archaea). The first half of the cycle, from acetyl-CoA to succinate-CoA, corresponds to the reductive citric acid cycle and the latter half of the cycle, from succinate-CoA to two molecules of acetyl-CoA, corresponds to the hydroxypropionate-hydroxybutyrate cycle.

## Modules complete in this genome
Phosphate acetyltransferase-acetate kinase pathway, acetyl-CoA => acetate (M00579)
